UTP and CTP de novo biosynthesis in an organism or community that the file does not name
Subsystem of HS (PaulineGHG/aucomana), a genome-scale metabolic model of an organism or community that the file does not name. It holds 3 reactions and 4 genes.

1. UMP kinase (RXN-12002)
   ATP + UMP → ADP + UDP  (cytosol)
   Genes: (CP000802_1_0174) or (CP000802_1_1013)

2. nucleoside diphosphate kinase (UDPKIN-RXN)
   UDP + ATP → UTP + ADP  (cytosol)
   Genes: CP000802_1_2656

3. CTP synthase (CTPSYN-RXN)
   ATP + L-glutamine + UTP + H2O → 2 H+ + ADP + phosphate + CTP + L-glutamate  (cytosol)
   Genes: CP000802_1_2915

Genes: CP000802_1_2915, CP000802_1_0174, CP000802_1_1013, CP000802_1_2656